One subsystem of Generated by Sylvain (bioasp/meneco), a genome-scale metabolic model of an organism or community that the file does not name: 3 reactions.
The model file names no subsystems; reactions are grouped by the subsystem or pathway that their identifiers have in BiGG, VMH, KEGG or MetaCyc, so a group may be only a fragment of its pathway.

reaction | equation | compartment | EC | gene rule | PMID
uracil transport in via proton symport, reversible (periplasm) | H+ [periplasm] + Uracil [periplasm] ⇌ Uracil [cytosol] + H+ [cytosol] | several | - | - | -
thymidine transport in via proton symport, reversible (periplasm) | H+ [periplasm] + Thymidine [periplasm] ⇌ Thymidine [cytosol] + H+ [cytosol] | several | - | - | -
uridine transport in via proton symport, reversible (periplasm) | Uridine [periplasm] + H+ [periplasm] ⇌ Uridine [cytosol] + H+ [cytosol] | several | - | - | -

Subsystem: Transport, periplasmatic